One subsystem of SRR9206339.asm1 (Gibbons-Lab/2021_microbiome_course_data), a genome-scale metabolic model of an organism or community that the file does not name: 23 reactions and 12 genes.
The model file names no subsystems; reactions are grouped by the subsystem or pathway that their identifiers have in BiGG, VMH, KEGG or MetaCyc, so a group may be only a fragment of its pathway.

- Acetyl-CoA + L-Homoserine → O Acetyl L homoserine + CoA in the cytosol. Homoserine O trans acetylase (EC 2.3.1.31), encoded by k141_57_126 or k141_57_127.
- O Acetyl L homoserine + Methanethiol → Acetate + H+ + L-Methionine in the cytosol. O acetylhomoserine  thiol  lyase (EC 2.5.1.49), encoded by k141_57_127 or (k141_2_90 and k141_57_127).
- Acetate + H+ + L-Homocysteine + Sulfite + Oxidized thioredoxin → O Acetyl L homoserine + Reduced thioredoxin + Thiosulfate in the cytosol. HCYSS2, encoded by k141_57_127.
- O Acetyl L homoserine + Hydrogen sulfide → Acetate + H+ + L-Homocysteine in the cytosol. O acetylhomoserine  thiol  lyase (EC 2.5.1.49), encoded by k141_57_127.
- O Acetyl L homoserine + L-Cysteine ⇌ Acetate + L-Cystathionine + H+ in the cytosol. Metb1 (rev) (EC 2.5.1.48), encoded by k141_57_127.
- L-Cystathionine + H2O → 2-Oxobutanoate + L-Cysteine + Ammonium in the cytosol. Cystathionine g lyase (EC 4.4.1.1), encoded by k141_57_127.
- L-Cysteine + O-Succinyl-L-homoserine → L-Cystathionine + H+ + Succinate in the cytosol. O-succinylhomoserine lyase (L-cysteine) (EC 2.5.1.48), encoded by k141_57_127.
- L-Cystathionine + H2O → L-Homocysteine + Ammonium + Pyruvate in the cytosol. Cystathionine b-lyase (EC 4.4.1.8), encoded by k141_36_24 or k141_57_127.
- S-Adenosyl-L-homocysteine + H2O ⇌ Adenosine + L-Homocysteine in the cytosol. Adenosylhomocysteinase (EC 3.3.1.1), encoded by k141_75_76.
- L-Homocysteine + L-Serine → L-Cystathionine + H2O in the cytosol. Cystathionine beta synthase (EC 4.2.1.22), encoded by k141_2_90.
- S-Adenosyl-L-methionine + L-Homocysteine → S-Adenosyl-L-homocysteine + H+ + L-Methionine in the cytosol. Homocysteine S-methyltransferase (EC 2.1.1.10), encoded by k141_31_83 or k141_68_140.
- S-Adenosyl-L-methionine + Cytosine ⇌ 5-Methylcytosine + S-Adenosyl-L-homocysteine + H+ in the cytosol. Cytosine 5 methyltransferase (EC 2.1.1.37), encoded by k141_57_157.
- ATP + H2O + L-Methionine → S-Adenosyl-L-methionine + Phosphate + Diphosphate in the cytosol. Methionine adenosyltransferase (EC 2.5.1.6), encoded by k141_41_3.
- H2O + L-Methionine → 2-Oxobutanoate + Methanethiol + Ammonium in the cytosol. Methionine g lyase (EC 4.4.1.11), encoded by k141_57_127.
- Hydrogen peroxide + L-Methionine → H2O + L-Methionine Sulfoxide in the cytosol. Methionine oxidation (spontaneous), spontaneous (no gene).
- L-Methionine Sulfoxide + Reduced thioredoxin → H2O + L-Methionine + Oxidized thioredoxin in the cytosol. L-methionine-S-oxide reductase (EC 1.8.4.13, 1.8.4.14), encoded by k141_36_17 or k141_57_217 or (k141_36_17 and k141_57_217).
- Hydrogen peroxide + L-Methionine → H2O + L-methionine-R-sulfoxide in the cytosol. Methionine oxidation 2 (spontaneous), spontaneous (no gene).
- L-methionine-R-sulfoxide + Reduced thioredoxin → H2O + L-Methionine + Oxidized thioredoxin in the cytosol. L-methionine-R-sulfoxide reductase (EC 1.8.4.14), encoded by k141_36_17 or k141_57_217 or (k141_36_17 and k141_57_217).
- L-Homocysteine + 5 Methyltetrahydropteroyltri L glutamate C25H36N8O12 ⇌ Tetrahydropteroyltri L glutamate C24H34N8O12 + L-Methionine in the cytosol. MS_1, encoded by k141_36_58.
- 5-Methyltetrahydrofolate + L-Homocysteine → H+ + L-Methionine + 5,6,7,8-Tetrahydrofolate in the cytosol. Methionine synthase (EC 2.1.1.13), encoded by k141_68_140.
- Hydrogen sulfide + O-Succinyl-L-homoserine ⇌ L-Homocysteine + Succinate + H+ in the cytosol. O succinylhomoserine lyase  H2S (EC 2.5.1.-, 2.5.1.48), encoded by k141_57_127.
- Hydrogen sulfide + O-Succinyl-L-homoserine ⇌ H+ + L-Homocysteine + Succinate in the cytosol. O-succinylhomoserine lyase (H2S) (EC 2.5.1.-, 2.5.1.48), encoded by k141_57_127.
- H2O + O-Succinyl-L-homoserine → 2-Oxobutanoate + H+ + Ammonium + Succinate in the cytosol. O succinylhomoserine lyase  elimination   reversible (EC 2.5.1.48, 4.2.99.9), encoded by k141_57_127.

Genes: k141_75_76, k141_57_127, k141_2_90, k141_36_24, k141_57_157, k141_31_83, k141_68_140, k141_57_126, k141_41_3, k141_36_17, k141_57_217, k141_36_58

Subsystem: Methionine Metabolism